Triacylglycerol Degradation TG(18:1(9Z)/18:0/18:3(9Z,12Z,15Z)) (SMP0012774, PW013637)

Organism: Arabidopsis thaliana
Category: Metabolic

Description:
In higher plants, the primary seed storage reserve is triacylglycerol rather than carbohydrates. Thus, triacylglycerol degradation is an important pathway from which plants obtain energy for growth. First, triacylglycerol lipase, an enzyme localized to the oil body (storage vacuole) membrane, catalyzes the conversion of a triglyceride into a 1,2-diglyceride. Second, the predicted enzyme diglyceride lipase (coloured orange in the image) is theorized to catalyze the conversion of a 1,2-diglyceride iinto a 2-acylglycerol. Third, a 2-acylglycerol is spontaneously converted into a 1-monoglyceride. Fourth, acylhydrolase catalyzes the conversion of a 1-monoglyceride into glycerol. Fifth, glycerol kinase catalyzes the conversion of glycerol into glycerol 3-phosphate. Sixth, glycerol-3-phosphate dehydrogenase (coloured dark green in the image), localized to the mitochondrial inner membrane, catalyzes the conversion of glycerol 3-phosphate into glycerone phosphate.

Reactions:
1. Water + TG(18:1(9Z)/18:0/18:3(9Z,12Z,15Z))[iso6] => DG(18:1(9Z)/18:0/0:0) + Alpha-Linolenic acid + Hydrogen Ion; enzyme: triacylglycerol lipase (SDP1); EC 3.1.1.3
2. DG(18:1(9Z)/18:0/0:0) + Water => Oleic acid + Hydrogen Ion + MG(0:0/18:0/0:0); enzyme: diglyceride lipase (?); EC 3.1.1.34/3.1.1.79
3. MG(0:0/18:0/0:0) => MG(18:0/0:0/0:0); spontaneous
4. Water + MG(18:0/0:0/0:0) => Glycerol + Stearic acid + Hydrogen Ion; enzyme: acylhydrolase (DSEL); EC 3.1.1.23
5. Glycerol + Adenosine triphosphate <=> Adenosine diphosphate + Hydrogen Ion + Glycerol 3-phosphate; enzyme: glycerol kinase (NHO1); EC 2.7.1.30
6. Transport: Glycerol 3-phosphate [Cytosol] => Glycerol 3-phosphate [Mitochondrial Inner Membrane]; transporter: glycerol 3-phosphate transporter (?)
7. Glycerol 3-phosphate + an electron-transfer quinone => Glycerone phosphate + electron-transfer quinol; enzyme: glycerol-3-phosphate dehydrogenase (SDP6); EC 1.1.5.3

Linked pathways:
diacylglycerol and triacylglycerol biosynthesis via TG(18:1(9Z)/18:0/18:3(9Z,12Z,15Z))[iso6]

Proteins:
glycerol kinase (NHO1, Q9M8L4); acylhydrolase (DSEL, O49523); glycerol 3-phosphate transporter (?, Z0Z000); glycerol-3-phosphate dehydrogenase (SDP6, Q9SS48); diglyceride lipase (?, Z0Z000); triacylglycerol lipase (SDP1, Q9LZA6)

Metabolites:
Adenosine diphosphate; Adenosine triphosphate; Alpha-Linolenic acid; DG(18:1(9Z)/18:0/0:0); Glycerol; Glycerol 3-phosphate; Glycerone phosphate; Hydrogen Ion; MG(0:0/18:0/0:0); MG(18:0/0:0/0:0); Oleic acid; Stearic acid; TG(18:1(9Z)/18:0/18:3(9Z,12Z,15Z))[iso6]; Water; an electron-transfer quinone; electron-transfer quinol

References:
PMID 22303259, PMID 21477884, PMID 14756771, PMID 12586344